One subsystem of FNEB6-bin-3 (celawson87/reverseEcology), a genome-scale metabolic model of an organism or community that the file does not name: 4 reactions and 7 genes.
The model file names no subsystems; reactions are grouped by the subsystem or pathway that their identifiers have in BiGG, VMH, KEGG or MetaCyc, so a group may be only a fragment of its pathway.

reaction | equation | compartment | EC | gene rule | PMID
UDP glucose NAD 6 oxidoreductase | H2O + 2 NAD + UDP-glucose <=> 2 NADH + 3 H+ + UDPglucuronate | cytosol | 1.1.1.22 | FNEB6-bin-3_CDS_2462 or FNEB6-bin-3_CDS_1629 | -
L Arabinose aldose ketose isomerase | L-Arabinose <=> L-Ribulose | cytosol | 5.3.1.4 | FNEB6-bin-3_CDS_1587 | -
D xylose aldose ketose isomerase | Xylose <=> D-Lyxulose | cytosol | 5.3.1.5 | FNEB6-bin-3_CDS_2004 or FNEB6-bin-3_CDS_2054 | -
ATP:D-xylulose 5-phosphotransferase | ATP + D-Lyxulose <=> ADP + H+ + D-Xylulose5-phosphate | cytosol | 2.7.1.17 | FNEB6-bin-3_CDS_2081 or FNEB6-bin-3_CDS_1906 | -

Genes: FNEB6-bin-3_CDS_2462, FNEB6-bin-3_CDS_1629, FNEB6-bin-3_CDS_2081, FNEB6-bin-3_CDS_1906, FNEB6-bin-3_CDS_1587, FNEB6-bin-3_CDS_2004, FNEB6-bin-3_CDS_2054

Subsystem: Pentose and glucuronate interconversions